A KEGG organism pathway
Organism: Novosphingobium sp. P6W (Prokaryotes > Bacteria > Alphaproteobacteria > Novosphingobium)
Projected from a reference pathway through KEGG orthologs, so not all of it need apply to this organism.
Only part of this genome's gene assignments is listed here.

Genes:
  rrf (TQ38_000155): 5S ribosomal RNA [K01985]
  rplK (TQ38_006100): large subunit ribosomal protein L11 [K02867]
  TQ38_013500: 50S ribosomal protein L16 [K02878]
  rplU (TQ38_015040): large subunit ribosomal protein L21 [K02888]
  TQ38_012100: 50S ribosomal protein L31 [K02909]
  rpmG (TQ38_003415): large subunit ribosomal protein L33 [K02913]
  rpsR (TQ38_007145): small subunit ribosomal protein S18 [K02963]
  rpsB (TQ38_012160): small subunit ribosomal protein S2 [K02967]
  rpsU (TQ38_006415): small subunit ribosomal protein S21 [K02970]
  TQ38_013505: 30S ribosomal protein S3 [K02982]

This pathway is Ribosome - Novosphingobium sp. P6W.
KEGG pathway nov03010
Class: Genetic Information Processing > Translation
